NL_bin_38_pep (JianfengLiu1/Biohydrogen_GEMs_iMeta): Transport, Inner Membrane
Organism: an organism or community that the file does not name
40 reactions and 42 genes.
The model file names no subsystems; reactions are grouped by the subsystem or pathway that their identifiers have in BiGG, VMH, KEGG or MetaCyc, so a group may be only a fragment of its pathway.

- 1,3-Propanediol [periplasm] <=> 1,3-Propanediol [cytosol]. 1,3-propanediol transporter (facilitated diffusion, periplasm), no gene assigned.
- 1,4-alpha-D-glucan [periplasm] + ATP [cytosol] + H2O [cytosol] => 1,4-alpha-D-glucan [cytosol] + ADP [cytosol] + H+ [cytosol] + Phosphate [cytosol]. 1,4-alpha-D-glucan transport via ABC system (periplasm), encoded by NL_bin_38_GM000271 or NL_bin_38_GM000529 or NL_bin_38_GM000754.
- 2,3-diaminopropionate [periplasm] + H+ [periplasm] => 2,3-diaminopropionate [cytosol] + H+ [cytosol]. 2,3-diaminopropionate transport in via proton symport, no gene assigned.
- D-Alanyl-D-alanine [periplasm] + ATP [cytosol] + H2O [cytosol] => ADP [cytosol] + D-Alanyl-D-alanine [cytosol] + H+ [cytosol] + Phosphate [cytosol]. D-alanyl-D-alanine (DalaDala) transport via ABC system (periplasm), encoded by NL_bin_38_GM000113 or (NL_bin_38_GM000112 and NL_bin_38_GM000113).
- Cadmium [cytosol] + H+ [periplasm] + Potassium [periplasm] => Cadmium [periplasm] + H+ [cytosol] + Potassium [cytosol]. Cadmium (Cd+2) transport out via proton antiport (periplasm), encoded by NL_bin_38_GM000236.
- ATP [cytosol] + Cys Gly [periplasm] + H2O [cytosol] => ADP [cytosol] + Cys Gly [cytosol] + H+ [cytosol] + Phosphate [cytosol]. L-Cysteinylglycine (Cys-Gly) transport via ABC system (periplasm), encoded by NL_bin_38_GM000113 or (NL_bin_38_GM000112 and NL_bin_38_GM000113).
- Co2+ [cytosol] + H+ [periplasm] + Potassium [periplasm] => Co2+ [periplasm] + H+ [cytosol] + Potassium [cytosol]. Cobalt transport out via proton antiporter (periplasm), encoded by NL_bin_38_GM000236.
- ATP [cytosol] + Copper [periplasm] + H2O [cytosol] => ADP [cytosol] + Copper [cytosol] + H+ [cytosol] + Phosphate [cytosol]. Copper transport via ABC system (periplasm) (EC 3.6.3.4), encoded by NL_bin_38_GM000328 and NL_bin_38_GM000329 and NL_bin_38_GM000330.
- D-Alanine [periplasm] + ATP [cytosol] + H2O [cytosol] => ADP [cytosol] + D-Alanine [cytosol] + H+ [cytosol] + Phosphate [cytosol]. D-alanine transport via ABC peptide transporter, encoded by NL_bin_38_GM000159 and NL_bin_38_GM000290 and NL_bin_38_GM000654.
- Meso-2,6-Diaminoheptanedioate [periplasm] + ATP [cytosol] + H2O [cytosol] => Meso-2,6-Diaminoheptanedioate [cytosol] + ADP [cytosol] + H+ [cytosol] + Phosphate [cytosol]. M-diaminopimelic acid ABC transport (periplasm), encoded by NL_bin_38_GM000803.
- Flavin adenine dinucleotide oxidized [cytosol] => Flavin adenine dinucleotide oxidized [periplasm]. FAD transporter, periplasm, encoded by NL_bin_38_GM000568.
- ATP [cytosol] + Glycerophosphoglycerol [periplasm] + H2O [cytosol] => ADP [cytosol] + Glycerophosphoglycerol [cytosol] + H+ [cytosol] + Phosphate [cytosol]. Sn-glycerol-3-phosphoglycerol transport via ABC system (periplasm), encoded by NL_bin_38_GM000754.
- D-Galacturonate [periplasm] + H+ [periplasm] => D-Galacturonate [cytosol] + H+ [cytosol]. D-galacturonate transport via proton symport, reversible (periplasm), encoded by NL_bin_38_GM000658 and NL_bin_38_GM000660.
- ATP [cytosol] + D-Galactose [periplasm] + H2O [cytosol] => ADP [cytosol] + D-Galactose [cytosol] + H+ [cytosol] + Phosphate [cytosol]. D-galactose transport via ABC system (periplasm) (EC 3.6.3.17), encoded by NL_bin_38_GM000055 or (NL_bin_38_GM000055 and NL_bin_38_GM000768) or (NL_bin_38_GM000055 and NL_bin_38_GM001719) or (NL_bin_38_GM001601 and NL_bin_38_GM001602) or (NL_bin_38_GM001600 and NL_bin_38_GM001601 and NL_bin_38_GM001603) or (NL_bin_38_GM001600 and NL_bin_38_GM001601 and NL_bin_38_GM001602 and NL_bin_38_GM001606).
- ATP [cytosol] + D-Glucose [periplasm] + H2O [cytosol] => ADP [cytosol] + D-Glucose [cytosol] + H+ [cytosol] + Phosphate [cytosol]. D-glucose transport via ABC system (periplasm) (EC 3.6.3.17), encoded by NL_bin_38_GM000055 or NL_bin_38_GM000754 or (NL_bin_38_GM000055 and NL_bin_38_GM000768) or (NL_bin_38_GM000055 and NL_bin_38_GM001719).
- ATP [cytosol] + L-Glutamate [periplasm] + H2O [cytosol] => ADP [cytosol] + L-Glutamate [cytosol] + H+ [cytosol] + Phosphate [cytosol]. L-glutamate transport via ABC system (periplasm) (EC 3.6.3.21), encoded by NL_bin_38_GM001365.
- Glycerol [cytosol] <=> Glycerol [periplasm]. Glycerol transport via channel (periplasm), spontaneous (no gene).
- ATP [cytosol] + Reduced glutathione [cytosol] + H2O [cytosol] => ADP [cytosol] + Reduced glutathione [periplasm] + H+ [cytosol] + Phosphate [cytosol]. Glutathione export via ABC system (cytoplasm to periplasm), encoded by NL_bin_38_GM000450.
- H2O [periplasm] <=> H2O [cytosol]. H2O transport via diffusion (periplasm), encoded by NL_bin_38_GM000518 (can also be spontaneous).
- H+ [periplasm] + Lactose [cytosol] => H+ [cytosol] + Lactose [periplasm]. Lactose transport via proton aniport (periplasm), no gene assigned.
- ATP [cytosol] + H2O [cytosol] + L-Leucine [periplasm] => ADP [cytosol] + H+ [cytosol] + L-Leucine [cytosol] + Phosphate [cytosol]. L-leucine transport via ABC system (periplasm), encoded by (NL_bin_38_GM000159 and NL_bin_38_GM000199 and NL_bin_38_GM000291) or (NL_bin_38_GM000159 and NL_bin_38_GM000200 and NL_bin_38_GM000290) or (NL_bin_38_GM000159 and NL_bin_38_GM000290 and NL_bin_38_GM000654) or (NL_bin_38_GM000159 and NL_bin_38_GM000200 and NL_bin_38_GM000290 and NL_bin_38_GM000416) or (NL_bin_38_GM000159 and NL_bin_38_GM000200 and NL_bin_38_GM000290 and NL_bin_38_GM000654).
- Methanol [periplasm] <=> Methanol [cytosol]. Methanol reversible transport via diffusion (periplasm), spontaneous (no gene).
- H+ [periplasm] + Magnesium [periplasm] => H+ [cytosol] + Magnesium [cytosol]. Magnesium transport in via proton symport (periplasm), encoded by NL_bin_38_GM001450.
- Manganese [cytosol] => Manganese [periplasm]. Manganese transport in via permease (no H+), encoded by NL_bin_38_GM000089.
- H+ [periplasm] + Potassium [periplasm] + Nickel [cytosol] => H+ [cytosol] + Potassium [cytosol] + Nickel [periplasm]. Nickel transport out via antiport (periplasm), encoded by NL_bin_38_GM000236.
- H2O [cytosol] + Diphosphate [cytosol] => H+ [periplasm] + 2 Phosphate [cytosol]. Inorganic diphosphatase (one proton translocation) (periplasm) (EC 3.6.1.1), encoded by NL_bin_38_GM000222.
- ATP [cytosol] + H2O [cytosol] + Putrescine [periplasm] => ADP [cytosol] + H+ [cytosol] + Phosphate [cytosol] + Putrescine [cytosol]. Putrescine transport via ABC system (periplasm) (EC 3.6.3.31), encoded by NL_bin_38_GM000271 or NL_bin_38_GM000529 or NL_bin_38_GM000876 or (NL_bin_38_GM000377 and NL_bin_38_GM000378).
- ATP [cytosol] + H2O [cytosol] + D-Ribose [periplasm] => ADP [cytosol] + H+ [cytosol] + Phosphate [cytosol] + D-Ribose [cytosol]. D-ribose transport via ABC system (periplasm) (EC 3.6.3.17), encoded by NL_bin_38_GM000768 or (NL_bin_38_GM000695 and NL_bin_38_GM001719) or (NL_bin_38_GM000767 and NL_bin_38_GM000768) or (NL_bin_38_GM000767 and NL_bin_38_GM001719) or (NL_bin_38_GM001601 and NL_bin_38_GM001602) or (NL_bin_38_GM001600 and NL_bin_38_GM001601 and NL_bin_38_GM001603) or (NL_bin_38_GM001601 and NL_bin_38_GM001602 and NL_bin_38_GM001606) or (NL_bin_38_GM001600 and NL_bin_38_GM001601 and NL_bin_38_GM001602 and NL_bin_38_GM001603) or (NL_bin_38_GM001600 and NL_bin_38_GM001601 and NL_bin_38_GM001602 and NL_bin_38_GM001606).
- ATP [cytosol] + H2O [cytosol] + Sulfite [periplasm] => ADP [cytosol] + H+ [cytosol] + Phosphate [cytosol] + Sulfite [cytosol]. Sulfite transport via ABC system (periplasm), encoded by NL_bin_38_GM000162.
- ATP [cytosol] + H2O [cytosol] + L-Valine [periplasm] => ADP [cytosol] + H+ [cytosol] + Phosphate [cytosol] + L-Valine [cytosol]. L-valine transport via ABC system (periplasm), encoded by (NL_bin_38_GM000159 and NL_bin_38_GM000199 and NL_bin_38_GM000291) or (NL_bin_38_GM000159 and NL_bin_38_GM000200 and NL_bin_38_GM000290) or (NL_bin_38_GM000159 and NL_bin_38_GM000290 and NL_bin_38_GM000654) or (NL_bin_38_GM000159 and NL_bin_38_GM000200 and NL_bin_38_GM000290 and NL_bin_38_GM000416) or (NL_bin_38_GM000159 and NL_bin_38_GM000200 and NL_bin_38_GM000290 and NL_bin_38_GM000654).
- H+ [periplasm] + Potassium [periplasm] + Zinc [cytosol] => H+ [cytosol] + Potassium [cytosol] + Zinc [periplasm]. Zinc transport out via antiport (periplasm), encoded by NL_bin_38_GM000236.
- Citrate [cytosol] + H+ [periplasm] => Citrate [periplasm] + H+ [cytosol]. Citrate transport out via proton antiport (periplasm), no gene assigned.
- Citrate [periplasm] + Sodium [periplasm] => Citrate [cytosol] + Sodium [cytosol]. Citrate transport via sodium symport  periplasm, encoded by NL_bin_38_GM000636.
- Citrate [periplasm] => Citrate [cytosol]. Citrate transport periplasm, encoded by NL_bin_38_GM000636.
- ATP [cytosol] + Glycine betaine [periplasm] + H2O [cytosol] => ADP [cytosol] + Glycine betaine [cytosol] + H+ [cytosol] + Phosphate [cytosol]. Glycine betaine transport via ABC system (periplasm), encoded by NL_bin_38_GM001502.
- Glycine betaine [cytosol] + H+ [periplasm] => Glycine betaine [periplasm] + H+ [cytosol]. Glycine betaine transport via proton antiport (periplasm), no gene assigned.
- ATP [cytosol] + H2O [cytosol] + Spermidine [periplasm] => ADP [cytosol] + H+ [cytosol] + Phosphate [cytosol] + Spermidine [cytosol]. Spermidine transport via ABC system (periplasm) (EC 3.6.3.31), encoded by NL_bin_38_GM000271 or NL_bin_38_GM000529 or NL_bin_38_GM000876 or (NL_bin_38_GM000377 and NL_bin_38_GM000378).
- H+ [periplasm] + Spermidine [cytosol] => H+ [cytosol] + Spermidine [periplasm]. Spermidine transport out via proton antiport (periplasm), no gene assigned.
- ATP [cytosol] + H2O [cytosol] + L-Threonine [periplasm] => ADP [cytosol] + H+ [cytosol] + Phosphate [cytosol] + L-Threonine [cytosol]. L-threonine transport via ABC system (periplasm), encoded by (NL_bin_38_GM000159 and NL_bin_38_GM000200 and NL_bin_38_GM000290) or (NL_bin_38_GM000159 and NL_bin_38_GM000200 and NL_bin_38_GM000290 and NL_bin_38_GM000416) or (NL_bin_38_GM000159 and NL_bin_38_GM000200 and NL_bin_38_GM000290 and NL_bin_38_GM000654).
- H+ [periplasm] + L-Threonine [cytosol] => H+ [cytosol] + L-Threonine [periplasm]. L-threonine efflux transport via proton antiport (periplasm), no gene assigned.